Fatty acid ester pathway in Saccharomyces cerevisiae S288C
Subsystem of Model Exported from COBRA Toolbox (hongzhonglu/yeast_GEM_multi_omics_analysis), a genome-scale metabolic model of Saccharomyces cerevisiae S288C. It holds 26 reactions and 25 genes.

1. alcohol acyltransferase (hexanoyl-CoA) (r_4629)
   ethanol + hexanoyl-CoA <-> coenzyme A + ethyl hexanoate  (cytoplasm)
   Genes: EHT1 or EEB1
   Note: added for FA ester pathways (PR #190)

2. alcohol acyltransferase (octanoyl-CoA) (r_4630)
   ethanol + octanoyl-CoA <-> coenzyme A + ethyl octanoate  (cytoplasm)
   Genes: EHT1 or EEB1
   Note: added for FA ester pathways (PR #190)

3. alcohol acyltransferase (butyryl-CoA) (r_4631)
   ethanol + butanoyl-CoA <-> coenzyme A + ethyl butanoate  (cytoplasm)
   Genes: EHT1 or EEB1
   Note: added for FA ester pathways (PR #190)

4. alcohol acetyltransferase (hexanol) (r_4632)
   acetyl-CoA + hexanol <-> coenzyme A + hexyl acetate  (cytoplasm)
   Genes: ATF2 or ATF1 or EAT1
   Note: added for FA ester pathways (PR #190)

5. alcohol acyltransferase (decanoyl-CoA) (r_4633)
   ethanol + decanoyl-CoA <-> coenzyme A + ethyl decanoate  (cytoplasm)
   Genes: EHT1 or EEB1
   Note: added for FA ester pathways (PR #190)

6. mitochondrial ethanol O-acetyltransferase (r_4649)
   acetyl-CoA + ethanol -> coenzyme A + ethyl acetate  (cytoplasm)
   Genes: EAT1
   Note: added for FA ester pathways (PR #190)

7. pyruvate decarboxylase (aldedyde-forming) (r_4651)
   2-oxobutanoate + H+ -> carbon dioxide + propanal  (cytoplasm)
   Genes: PDC6 or PDC1 or PDC5
   Note: added for FA ester pathways (PR #190)

8. aldehyde dehydrogenase (1-propanol, NAD) (r_4652)
   H+ + NADH + propanal -> NAD + propanol  (cytoplasm)
   Genes: ADH5 or SFA1 or ADH1
   Note: added for FA ester pathways (PR #190)

9. alcohol acetyltransferase (propanol) (r_4693)
   acetyl-CoA + propanol -> coenzyme A + propyl acetate  (cytoplasm)
   Genes: ATF2 or ATF1 or EAT1
   Note: added for FA ester pathways (PR #190)

10. aldehyde dehydrogenase (1-propanol, NADP) (r_4654)
   H+ + NADPH + propanal -> NADP(+) + propanol  (cytoplasm)
   Genes: ADH7 or YPR1 or ADH6
   Note: added for FA ester pathways (PR #190)

11. aldehyde dehydrogenase (r_4678)
   H2O + NAD + propanal <-> H+ + NADH + propionate  (cytoplasm)
   Genes: ALD2 or ALD3 or ALD4
   Note: added for FA ester pathways (PR #190)

12. aldehyde dehydrogenase (1-propanol, NAD) (r_4653)
   H+ + NADH + propanal -> NAD + propanol  (cytoplasm)
   Genes: ADH4 or ADH3
   Note: added for FA ester pathways (PR #190)

13. 2-oxo acid decarboxylase (r_4660)
   4-methylthio-2-oxobutanoate + H+ <-> carbon dioxide + methional  (cytoplasm)
   Genes: ARO9
   Note: added for FA ester pathways (PR #190)

14. aldehyde dehydrogenase (methionol, NAD) (r_4661)
   H+ + NADH + methional -> NAD + methionol  (cytoplasm)
   Genes: ADH5 or SFA1 or ADH1
   Note: added for FA ester pathways (PR #190)

15. alcohol acetyltransferase (methionol) (r_4690)
   acetyl-CoA + methionol -> coenzyme A + methionyl acetate  (cytoplasm)
   Genes: ATF2 or ATF1 or EAT1
   Note: added for FA ester pathways (PR #190)

16. aldehyde dehydrogenase (methionol, NADP) (r_4663)
   H+ + NADPH + methional -> NADP(+) + methionol  (cytoplasm)
   Genes: ADH7 or YPR1 or ADH6
   Note: added for FA ester pathways (PR #190)

17. aldehyde dehydrogenase (methionol, NAD) (r_4662)
   H+ + NADH + methional -> NAD + methionol  (cytoplasm)
   Genes: ADH4 or ADH3
   Note: added for FA ester pathways (PR #190)

18. pyruvate decarboxylase (hydroxy-phenyl) (r_4669)
   3-(4-hydroxyphenyl)pyruvate + H+ -> carbon dioxide + (4-hydroxyphenyl)acetaldehyde  (cytoplasm)
   Genes: PDC6 or PDC1 or PDC5
   Note: added for FA ester pathways (PR #190)

19. aldehyde dehydrogenase (tyrosol, NAD) (r_4670)
   H+ + NADH + (4-hydroxyphenyl)acetaldehyde -> NAD + tyrosol  (cytoplasm)
   Genes: ADH5 or SFA1 or ADH1
   Note: added for FA ester pathways (PR #190)

20. alcohol acetyltransferase (tyrosol) (r_4687)
   acetyl-CoA + tyrosol -> coenzyme A + tyrosyl acetate  (cytoplasm)
   Genes: ATF2 or ATF1 or EAT1
   Note: added for FA ester pathways (PR #190)

21. aldehyde dehydrogenase (tyrosol, NADP) (r_4672)
   H+ + NADPH + (4-hydroxyphenyl)acetaldehyde -> NADP(+) + tyrosol  (cytoplasm)
   Genes: ADH7 or YPR1 or ADH6
   Note: added for FA ester pathways (PR #190)

22. aldehyde dehydrogenase (tyrosol, NAD) (r_4671)
   H+ + NADH + (4-hydroxyphenyl)acetaldehyde -> NAD + tyrosol  (cytoplasm)
   Genes: ADH4 or ADH3
   Note: added for FA ester pathways (PR #190)

23. short-chain-fatty-acid-CoA ligase (propionate) (r_4679)
   ATP + coenzyme A + propionate <-> AMP + diphosphate + propionyl-CoA  (cytoplasm)
   Genes: FAA1 or FAA2 or FAA3 or FAA4
   Note: added for FA ester pathways (PR #190)

24. alcohol acyltransferase (propionyl-CoA) (r_4680)
   ethanol + propionyl-CoA <-> coenzyme A + ethyl propionate  (cytoplasm)
   Genes: EHT1 or EEB1
   Note: added for FA ester pathways (PR #190)

25. isobutyraldehyde dehydrogenase, c (r_4718)
   H2O + isobutyraldehyde + NAD <-> 2 H+ + NADH + isobutyrate  (cytoplasm)
   Genes: ALD4 or ALD6
   Note: Volatile esters and polyphosphate curation (PR #337)

26. 2-methylbutanal dehydrogenase, c (r_4719)
   2-methylbutanal + H2O + NAD <-> 2 H+ + NADH + 2-methylbutyrate  (cytoplasm)
   Genes: ALD4 or ALD6
   Note: Volatile esters and polyphosphate curation (PR #337)

Genes: EHT1, EEB1, ATF2, ATF1, EAT1, PDC6, PDC1, PDC5, ADH5, SFA1, ADH1, ADH4, ADH3, ADH7, YPR1, ADH6, ARO9, ALD2, ALD3, ALD4, FAA1, FAA2, FAA3, FAA4, ALD6